seed.pwy118 in an organism or community that the file does not name
Subsystem of Bacteria_sp_5 (MetabioinfomicsLab/Sanguineti_2025_code), a genome-scale metabolic model of an organism or community that the file does not name. It holds 5 reactions and 3 genes.

reaction | equation | compartment | EC | gene rule | PMID
Coenzyme B:coenzyme M:methanophenazine oxidoreductase | H+ + CoM-S-S-CoB + Dihydromethanophenazine → CoM + HTP + Methanophenazine | cytosol | 1.8.98.1 | mca_mca_bin_89263_contig_164077_661_1560 and mca_mca_bin_89263_contig_31074_260_1933 | -
Coenzyme B:coenzyme M:methanophenazine oxidoreductase (chemiosmosis) | 3 H+ [cytosol] + CoM-S-S-CoB [cytosol] + Dihydromethanophenazine [cytosol] ⇌ CoM [cytosol] + HTP [cytosol] + Methanophenazine [cytosol] + 2 H+ [extracellular space] | several | 1.8.98.1 | mca_mca_bin_89263_contig_164077_661_1560 and mca_mca_bin_89263_contig_31074_260_1933 | -
Formylmethanofuran:(acceptor) oxidoreductase | H+ + CO2 + 2 Reducedferredoxin + Methanofuran → H2O + 2 Oxidizedferredoxin + Formylmethanofuran | cytosol | 1.2.99.5 | mca_mca_bin_89263_contig_126909_3131_2406 | -
rxn07849 | H2O + 2 Oxidizedferredoxin + Formylmethanofuran → H+ + CO2 + 2 Reducedferredoxin + Methanofuran | cytosol | 1.2.99.5 | mca_mca_bin_89263_contig_126909_3131_2406 | -
Formylmethanofuran:(NAD) oxidoreductase | H2O + NAD + Formylmethanofuran → CO2 + NADH + Methanofuran | cytosol | 1.2.99.5 | mca_mca_bin_89263_contig_126909_3131_2406 | -

Genes: mca_mca_bin_89263_contig_164077_661_1560, mca_mca_bin_89263_contig_31074_260_1933, mca_mca_bin_89263_contig_126909_3131_2406